A KEGG organism pathway
Organism: Shewanella sp. LZH-2 (Prokaryotes > Bacteria > other Gammaproteobacteria > Shewanella)
The steps and any description are KEGG's general ones. This genome's genes are matched to them by orthology.
Only part of this genome's gene assignments is listed here.

[Reaction sequence 1 (genes listed for only part of it)]
1. L-Glutamate => N-Acetyl-L-glutamate. Acetyl-CoA + L-Glutamate <=> CoA + N-Acetyl-L-glutamate (R00259, EC 2.3.1.1). Catalysed by amino-acid N-acetyltransferase: argA (JM642_02225).
2. N-Acetyl-L-glutamate => N-Acetyl-L-glutamate 5-phosphate. ATP + N-Acetyl-L-glutamate <=> ADP + N-Acetyl-L-glutamate 5-phosphate (R02649, EC 2.7.2.8). Catalysed by acetylglutamate kinase: argB (JM642_01235).
3. N-Acetyl-L-glutamate 5-phosphate => N-Acetyl-L-glutamate 5-semialdehyde. N-Acetyl-L-glutamate 5-semialdehyde + Orthophosphate + NADP+ <=> N-Acetyl-L-glutamate 5-phosphate + NADPH + H+ (R03443, EC 1.2.1.38). Catalysed by N-acetyl-gamma-glutamyl-phosphate reductase: argC (JM642_01230).
4. N-Acetyl-L-glutamate 5-semialdehyde => N-Acetylornithine. N-Acetylornithine + 2-Oxoglutarate <=> N-Acetyl-L-glutamate 5-semialdehyde + L-Glutamate (R02283, EC 2.6.1.11). Catalysed by acetylornithine/N-succinyldiaminopimelate aminotransferase: JM642_17585.
5. N-Acetylornithine + Carbamoyl phosphate => N-Acetyl-L-citrulline. Reaction R07245.
6. N-Acetyl-L-citrulline => L-Citrulline. Reaction R09107.
7. L-Citrulline + L-Aspartate => N-(L-Arginino)succinate. ATP + L-Citrulline + L-Aspartate <=> AMP + Diphosphate + N-(L-Arginino)succinate (R01954, EC 6.3.4.5). Catalysed by argininosuccinate synthase: JM642_01245.
8. N-(L-Arginino)succinate => L-Arginine + Fumarate. N-(L-Arginino)succinate <=> Fumarate + L-Arginine (R01086, EC 4.3.2.1). Catalysed by argininosuccinate lyase: argH (JM642_01250).

[Further reactions]
- L-Glutamine => Carbamoyl phosphate. 2 ATP + L-Glutamine + HCO3- + H2O <=> 2 ADP + Orthophosphate + L-Glutamate + Carbamoyl phosphate (R00575, EC 6.3.5.5). Catalysed by carbamoyl-phosphate synthase large subunit: carB (JM642_15510); carbamoyl-phosphate synthase small subunit: carA (JM642_15515).
- L-Glutamine => Ammonia. L-Glutamine + H2O <=> L-Glutamate + Ammonia (R00256, EC 3.5.1.2, 6.3.5.5). Catalysed by glutaminase: glsB (JM642_06050); carbamoyl-phosphate synthase large subunit: carB; carbamoyl-phosphate synthase small subunit: carA.
- 2-Oxoglutarate => L-Glutamate. L-Alanine + 2-Oxoglutarate <=> Pyruvate + L-Glutamate (R00258, EC 2.6.1.2). Catalysed by alanine-synthesizing transaminase: JM642_10745.

Name of this pathway: Arginine biosynthesis - Shewanella sp. LZH-2
KEGG pathway shel00220
Class: Metabolism > Amino acid metabolism
